Ascorbate and aldarate metabolism in Escherichia coli D9
Subsystem of AGORA2 Escherichia coli D9, a genome-scale metabolic model of Escherichia coli D9, version 2.01. It holds 6 reactions and 4 genes.

- L-ascorbate-6-phosphate + H2O => 3-keto-L-gulonate-6-phosphate + H+ in the cytosol. L-ascorbate 6-phosphate lactonase (EC 3.1.1.-), encoded by SSJG_RS09175.
- D-Galactarate => 5-Dehydro-4-deoxy-D-glucarate + H2O in the cytosol. galactarate dehydratase (EC 4.2.1.42), encoded by SSJG_RS13355.
- 5-Dehydro-4-deoxy-D-glucarate => 2-Hydroxy-3-oxopropanoate + Pyruvate in the cytosol. 5-dehydro-4-deoxyglucarate aldolase (EC 4.1.2.20), encoded by SSJG_RS13345.
- 2-Hydroxy-3-oxopropanoate + Pyruvate <=> 2-Dehydro-3-deoxy-D-glucarate in the cytosol. 2-dehydro-3-deoxyglucarate aldolase (EC 4.1.2.20), encoded by SSJG_RS13345.
- D-glucarate(2-) => 5-Dehydro-4-deoxy-D-glucarate + H2O in the cytosol. glucarate dehydratase (EC 4.2.1.40), encoded by SSJG_RS11135.
- D-glucarate(2-) => 2-Dehydro-3-deoxy-D-glucarate + H2O in the cytosol. D-glucarate hydro-lyase (EC 4.2.1.40), encoded by SSJG_RS11135.